One subsystem of Path2Models BMID000000141297, a genome-scale metabolic model of Escherichia coli O26:H11 (strain 11368 / EHEC): 1 reaction.
The model assigns no subsystems; reactions are grouped by the KEGG pathway of their KEGG reaction, so a group may be only a fragment of its pathway. Arrows are two-way because the pipeline did not curate directions.

reaction | equation | compartment | EC | gene rule | PMID
Glycocholate amidohydrolase | glycocholate + H2O <-> glycine + cholate | intracellular | 3.5.1.24 | - | -

Subsystem: Primary bile acid biosynthesis